Membrane Lipid Metabolism in Yersinia enterocolitica subsp enterocolitica 8081
Subsystem of EMBL GEMs Yersinia enterocolitica subsp enterocolitica 8081, a genome-scale metabolic model of Yersinia enterocolitica subsp enterocolitica 8081. It holds 52 reactions and 21 genes.
The model file names no subsystems; reactions are grouped by the subsystem or pathway that their identifiers have in BiGG, VMH, KEGG or MetaCyc, so a group may be only a fragment of its pathway.

1. Acyl-CoA dehydrogenase (butanoyl-CoA), EC 1.3.99.3
   Butanoyl-CoA + Flavin adenine dinucleotide oxidized ⇌ Crotonoyl-CoA + Flavin adenine dinucleotide reduced  (cytosol)
   Genes: YP_001004761.1 or YP_001007400.1

2. 3-hydroxyacyl-CoA dehydratase (3-hydroxybutanoyl-CoA), EC 4.2.1.55
   (S)-3-Hydroxybutanoyl-CoA ⇌ Crotonoyl-CoA + H2O  (cytosol)
   Genes: YP_001004448.1 or YP_001004653.1 or YP_001005598.1

3. Acyl-CoA dehydrogenase (hexanoyl-CoA), EC 1.3.99.3
   Flavin adenine dinucleotide oxidized + Hexanoyl-CoA (n-C6:0CoA) ⇌ Flavin adenine dinucleotide reduced + Trans-Hex-2-enoyl-CoA  (cytosol)
   Genes: YP_001004761.1 or YP_001007400.1

4. 3-hydroxyacyl-CoA dehydratase (3-hydroxyhexanoyl-CoA), EC 4.2.1.74
   (S)-3-Hydroxyhexanoyl-CoA ⇌ H2O + Trans-Hex-2-enoyl-CoA  (cytosol)
   Genes: YP_001004448.1 or YP_001004653.1 or YP_001005598.1

5. Acyl-CoA dehydrogenase (octanoyl-CoA), EC 1.3.99.3
   Flavin adenine dinucleotide oxidized + Octanoyl-CoA (n-C8:0CoA) ⇌ Flavin adenine dinucleotide reduced + Trans-Oct-2-enoyl-CoA  (cytosol)
   Genes: YP_001007400.1

6. 3-hydroxyacyl-CoA dehydratase (3-hydroxyoctanoyl-CoA), EC 4.2.1.74
   (S)-3-Hydroxyoctanoyl-CoA ⇌ H2O + Trans-Oct-2-enoyl-CoA  (cytosol)
   Genes: YP_001004448.1 or YP_001004653.1 or YP_001005598.1

7. Acyl-CoA dehydrogenase (dodecanoyl-CoA), EC 1.3.99.3
   Dodecanoyl-CoA (n-C12:0CoA) + Flavin adenine dinucleotide oxidized → Trans-Dodec-2-enoyl-CoA + Flavin adenine dinucleotide reduced  (cytosol)
   Genes: YP_001007400.1

8. 3-hydroxyacyl-CoA dehydratase (3-hydroxydodecanoyl-CoA), EC 4.2.1.74
   (S)-3-Hydroxydodecanoyl-CoA ⇌ Trans-Dodec-2-enoyl-CoA + H2O  (cytosol)
   Genes: YP_001004448.1 or YP_001004653.1 or YP_001005598.1

9. Acyl-CoA dehydrogenase (tetradecanoyl-CoA), EC 1.3.99.3
   Flavin adenine dinucleotide oxidized + Tetradecanoyl-CoA (n-C14:0CoA) ⇌ Flavin adenine dinucleotide reduced + Trans-Tetradec-2-enoyl-CoA  (cytosol)
   Genes: YP_001007400.1

10. 3-cis-2-trans-enoyl-CoA isomerase, EC 5.3.3.8
   Tetradecenoyl-CoA (n-C14:1CoA) ⇌ Trans-Tetradec-2-enoyl-CoA  (cytosol)
   Genes: YP_001004448.1 or YP_001004653.1 or YP_001006778.1

11. 3-hydroxyacyl-CoA dehydratase (3-hydroxytetradecanoyl-CoA), EC 4.2.1.74
   (S)-3-Hydroxytetradecanoyl-CoA ⇌ H2O + Trans-Tetradec-2-enoyl-CoA  (cytosol)
   Genes: YP_001004448.1 or YP_001004653.1 or YP_001005598.1

12. Acyl-CoA dehydrogenase (octadecanoyl-CoA)
   Flavin adenine dinucleotide oxidized + Stearoyl-CoA (n-C18:0CoA) ⇌ Flavin adenine dinucleotide reduced + Trans-Octadec-2-enoyl-CoA  (cytosol)
   Genes: YP_001007400.1

13. 3-cis-2-trans-enoyl-CoA isomerase, EC 5.3.3.8
   Octadecenoyl-CoA (n-C18:1CoA) ⇌ Trans-Octadec-2-enoyl-CoA  (cytosol)
   Genes: YP_001004448.1 or YP_001004653.1 or YP_001006778.1

14. 3-hydroxyacyl-CoA dehydratase (3-hydroxyoctadecanoyl-CoA), EC 4.2.1.134
   (S)-3-Hydroxyoctadecanoyl-CoA ⇌ H2O + Trans-Octadec-2-enoyl-CoA  (cytosol)
   Genes: YP_001004448.1 or YP_001004653.1 or YP_001005598.1

15. 3-cis-2-trans-enoyl-CoA isomerase, EC 5.3.3.8
   Hexadecenoyl-CoA (n-C16:1CoA) ⇌ Trans-Hexadec-2-enoyl-CoA  (cytosol)
   Genes: YP_001004448.1 or YP_001004653.1 or YP_001006778.1

16. Acyl-CoA dehydrogenase (hexadecanoyl-CoA), EC 1.3.99.3
   Flavin adenine dinucleotide oxidized + Palmitoyl-CoA (n-C16:0CoA) ⇌ Flavin adenine dinucleotide reduced + Trans-Hexadec-2-enoyl-CoA  (cytosol)
   Genes: YP_001007400.1

17. 3-hydroxyacyl-CoA dehydratase (3-hydroxyhexadecanoyl-CoA), EC 4.2.1.74
   (S)-3-Hydroxyhexadecanoyl-CoA ⇌ H2O + Trans-Hexadec-2-enoyl-CoA  (cytosol)
   Genes: YP_001004448.1 or YP_001004653.1 or YP_001005598.1

18. Acetyl-CoA C-acetyltransferase, EC 2.3.1.9
   2 Acetyl-CoA ⇌ Acetoacetyl-CoA + Coenzyme A  (cytosol)
   Genes: YP_001005597.1

19. 3-hydroxyacyl-CoA dehydrogenase (acetoacetyl-CoA), EC 1.1.1.35
   Acetoacetyl-CoA + H+ + Nicotinamide adenine dinucleotide - reduced ⇌ (S)-3-Hydroxybutanoyl-CoA + Nicotinamide adenine dinucleotide  (cytosol)
   Genes: YP_001005598.1

20. 3-hydroxyacyl-CoA dehydrogenase (acetoacetyl-CoA), EC 1.1.1.35
   (S)-3-Hydroxybutanoyl-CoA + Nicotinamide adenine dinucleotide → Acetoacetyl-CoA + H+ + Nicotinamide adenine dinucleotide - reduced  (cytosol)
   Genes: YP_001004653.1 or YP_001005598.1 or YP_001006778.1

21. 3-ketoacyl-CoA thiolase, EC 2.3.1.9
   Acetoacetyl-CoA + Coenzyme A → 2 Acetyl-CoA  (cytosol)
   Genes: YP_001004652.1 or YP_001005597.1

22. Acetyl-CoA C-acyltransferase (butanoyl-CoA) (r), EC 2.3.1.9
   Acetyl-CoA + Butanoyl-CoA ⇌ 3-Oxohexanoyl-CoA + Coenzyme A  (cytosol)
   Genes: YP_001005597.1

23. 3-hydroxyacyl-CoA dehydrogenase (3-oxohexanoyl-CoA), EC 1.1.1.35
   3-Oxohexanoyl-CoA + H+ + Nicotinamide adenine dinucleotide - reduced ⇌ (S)-3-Hydroxyhexanoyl-CoA + Nicotinamide adenine dinucleotide  (cytosol)
   Genes: YP_001005598.1

24. 3-hydroxyacyl-CoA dehydrogenase (3-oxohexanoyl-CoA), EC 1.1.1.35
   (S)-3-Hydroxyhexanoyl-CoA + Nicotinamide adenine dinucleotide → 3-Oxohexanoyl-CoA + H+ + Nicotinamide adenine dinucleotide - reduced  (cytosol)
   Genes: YP_001004653.1 or YP_001005598.1 or YP_001006778.1

25. Acetyl-CoA C-acyltransferase (hexanoyl-CoA) (r), EC 2.3.1.9
   Acetyl-CoA + Hexanoyl-CoA (n-C6:0CoA) ⇌ 3-Oxooctanoyl-CoA + Coenzyme A  (cytosol)
   Genes: YP_001005597.1

26. 3-hydroxyacyl-CoA dehydrogenase (3-oxooctanoyl-CoA), EC 1.1.1.35
   3-Oxooctanoyl-CoA + H+ + Nicotinamide adenine dinucleotide - reduced ⇌ (S)-3-Hydroxyoctanoyl-CoA + Nicotinamide adenine dinucleotide  (cytosol)
   Genes: YP_001005598.1

27. 3-hydroxyacyl-CoA dehydrogenase (3-oxooctanoyl-CoA), EC 1.1.1.35
   (S)-3-Hydroxyoctanoyl-CoA + Nicotinamide adenine dinucleotide → 3-Oxooctanoyl-CoA + H+ + Nicotinamide adenine dinucleotide - reduced  (cytosol)
   Genes: YP_001004653.1 or YP_001005598.1 or YP_001006778.1

28. Acetyl-CoA C-acyltransferase (octanoyl-CoA) (r), EC 2.3.1.9
   Acetyl-CoA + Octanoyl-CoA (n-C8:0CoA) ⇌ 3-Oxodecanoyl-CoA + Coenzyme A  (cytosol)
   Genes: YP_001005597.1

29. 3-hydroxyacyl-CoA dehydrogenase (3-oxodecanoyl-CoA), EC 1.1.1.35
   3-Oxodecanoyl-CoA + H+ + Nicotinamide adenine dinucleotide - reduced ⇌ (S)-3-Hydroxydecanoyl-CoA + Nicotinamide adenine dinucleotide  (cytosol)
   Genes: YP_001005598.1

30. 3-hydroxyacyl-CoA dehydratase (3-hydroxydecanoyl-CoA), EC 4.2.1.74
   (S)-3-Hydroxydecanoyl-CoA ⇌ Trans-Dec-2-enoyl-CoA + H2O  (cytosol)
   Genes: YP_001004448.1 or YP_001004653.1 or YP_001005598.1

31. Acyl-CoA dehydrogenase (decanoyl-CoA), EC 1.3.99.3
   Decanoyl-CoA (n-C10:0CoA) + Flavin adenine dinucleotide oxidized ⇌ Trans-Dec-2-enoyl-CoA + Flavin adenine dinucleotide reduced  (cytosol)
   Genes: YP_001007400.1

32. 3-hydroxyacyl-CoA dehydrogenase (3-oxodecanoyl-CoA), EC 1.1.1.35
   (S)-3-Hydroxydecanoyl-CoA + Nicotinamide adenine dinucleotide → 3-Oxodecanoyl-CoA + H+ + Nicotinamide adenine dinucleotide - reduced  (cytosol)
   Genes: YP_001004653.1 or YP_001005598.1 or YP_001006778.1

33. Acetyl-CoA C-acyltransferase (dodecanoyl-CoA) (r), EC 2.3.1.9
   Acetyl-CoA + Dodecanoyl-CoA (n-C12:0CoA) ⇌ 3-Oxotetradecanoyl-CoA + Coenzyme A  (cytosol)
   Genes: YP_001005597.1

34. 3-hydroxyacyl-CoA dehydrogenase (3-oxotetradecanoyl-CoA), EC 1.1.1.35
   3-Oxotetradecanoyl-CoA + H+ + Nicotinamide adenine dinucleotide - reduced ⇌ (S)-3-Hydroxytetradecanoyl-CoA + Nicotinamide adenine dinucleotide  (cytosol)
   Genes: YP_001005598.1

35. 3-hydroxyacyl-CoA dehydrogenase (3-oxotetradecanoyl-CoA), EC 1.1.1.35
   (S)-3-Hydroxytetradecanoyl-CoA + Nicotinamide adenine dinucleotide → 3-Oxotetradecanoyl-CoA + H+ + Nicotinamide adenine dinucleotide - reduced  (cytosol)
   Genes: YP_001004653.1 or YP_001005598.1 or YP_001006778.1

36. Acetyl-CoA C-acyltransferase (tetradecanoyl-CoA) (r), EC 2.3.1.9
   Acetyl-CoA + Tetradecanoyl-CoA (n-C14:0CoA) ⇌ 3-Oxohexadecanoyl-CoA + Coenzyme A  (cytosol)
   Genes: YP_001005597.1

37. 3-hydroxyacyl-CoA dehydrogenase (3-oxohexadecanoyl-CoA), EC 1.1.1.35
   3-Oxohexadecanoyl-CoA + H+ + Nicotinamide adenine dinucleotide - reduced ⇌ (S)-3-Hydroxyhexadecanoyl-CoA + Nicotinamide adenine dinucleotide  (cytosol)
   Genes: YP_001005598.1

38. 3-hydroxyacyl-CoA dehydrogenase (3-oxohexadecanoyl-CoA), EC 1.1.1.35
   (S)-3-Hydroxyhexadecanoyl-CoA + Nicotinamide adenine dinucleotide → 3-Oxohexadecanoyl-CoA + H+ + Nicotinamide adenine dinucleotide - reduced  (cytosol)
   Genes: YP_001004653.1 or YP_001005598.1 or YP_001006778.1

39. Acetyl-CoA acyltransferase (hexadecanoyl-CoA), (r)
   3-Oxooctadecanoyl-CoA + Coenzyme A ⇌ Acetyl-CoA + Palmitoyl-CoA (n-C16:0CoA)  (cytosol)
   Genes: YP_001004652.1 or YP_001005597.1

40. Acetyl-CoA carboxylase, EC 6.4.1.2
   Acetyl-CoA + ATP + Bicarbonate → ADP + H+ + Malonyl-CoA + Phosphate  (cytosol)
   Genes: YP_001005632.1 and YP_001007442.1 and YP_001007962.1 and YP_001007963.1

41. Malonyl-CoA-ACP transacylase, EC 2.3.1.86
   Acyl carrier protein + Malonyl-CoA ⇌ Coenzyme A + Malonyl-[acyl-carrier protein]  (cytosol)
   Genes: YP_001005923.1 and YP_001005925.1

42. Fatty acid biosynthesis (n-C12:0)
   Acetoacetyl-ACP + 14 H+ + 4 Malonyl-[acyl-carrier protein] + 10 Nicotinamide adenine dinucleotide phosphate - reduced → 4 Acyl carrier protein + 4 CO2 + Dodecanoyl-ACP (n-C12:0ACP) + 5 H2O + 10 Nicotinamide adenine dinucleotide phosphate  (cytosol)

43. Acetyl-CoA ACP transacylase, EC 2.3.1.86
   Acyl carrier protein + Acetyl-CoA ⇌ Acetyl-ACP + Coenzyme A  (cytosol)
   Genes: YP_001005249.1 or YP_001005252.1 or YP_001005869.1 or (YP_001005922.1 and YP_001005925.1)

44. Beta-ketoacyl-ACP synthase, EC 2.3.1.86
   Acetyl-ACP + H+ + Malonyl-[acyl-carrier protein] → Acyl carrier protein + Acetoacetyl-ACP + CO2  (cytosol)
   Genes: YP_001005249.1 or YP_001005252.1 or YP_001005608.1 or YP_001005869.1 or YP_001005926.1

45. 3-hydroxy-myristoyl-ACP synthesis
   Dodecanoyl-ACP (n-C12:0ACP) + 2 H+ + Malonyl-[acyl-carrier protein] + Nicotinamide adenine dinucleotide phosphate - reduced → (R)-3-Hydroxytetradecanoyl-[acyl-carrier protein] + Acyl carrier protein + CO2 + Nicotinamide adenine dinucleotide phosphate  (cytosol)
   Genes: (YP_001005608.1 and YP_001005924.1) or (YP_001005924.1 and YP_001005926.1)

46. Beta-ketoacyl-ACP synthase (2), EC 2.3.1.180
   Acetyl-CoA + H+ + Malonyl-[acyl-carrier protein] → Acetoacetyl-ACP + CO2 + Coenzyme A  (cytosol)
   Genes: YP_001005249.1 or YP_001005869.1 or YP_001005922.1

47. Malonyl-ACP decarboxylase, EC 4.1.1.87
   H+ + Malonyl-[acyl-carrier protein] → Acetyl-ACP + CO2  (cytosol)
   Genes: YP_001005249.1 or YP_001005252.1 or YP_001005608.1 or YP_001005869.1

48. Acetyl-CoA C-acyltransferase (decanoyl-CoA) (r), EC 2.3.1.9
   3-Oxododecanoyl-CoA + Coenzyme A → Acetyl-CoA + Decanoyl-CoA (n-C10:0CoA)  (cytosol)
   Genes: YP_001005597.1

49. 3-hydroxyacyl-CoA dehydrogenase (3-oxododecanoyl-CoA), EC 1.1.1.35
   3-Oxododecanoyl-CoA + H+ + Nicotinamide adenine dinucleotide - reduced ⇌ (S)-3-Hydroxydodecanoyl-CoA + Nicotinamide adenine dinucleotide  (cytosol)
   Genes: YP_001005598.1

50. 3-hydroxyacyl-CoA dehydrogenase (3-oxododecanoyl-CoA), EC 1.1.1.35
   (S)-3-Hydroxydodecanoyl-CoA + Nicotinamide adenine dinucleotide → 3-Oxododecanoyl-CoA + H+ + Nicotinamide adenine dinucleotide - reduced  (cytosol)
   Genes: YP_001004653.1 or YP_001005598.1 or YP_001006778.1

51. 3-hydroxyacyl-CoA dehydrogenase (3-oxooctadecanoyl-CoA), peroxisomal, EC 1.1.1.35
   3-Oxooctadecanoyl-CoA + H+ + Nicotinamide adenine dinucleotide - reduced ⇌ (S)-3-Hydroxyoctadecanoyl-CoA + Nicotinamide adenine dinucleotide  (cytosol)
   Genes: YP_001005598.1

52. 3-hydroxyacyl-CoA dehydrogenase (3-oxooctadecanoyl-CoA), EC 1.1.1.35
   (S)-3-Hydroxyoctadecanoyl-CoA + Nicotinamide adenine dinucleotide → 3-Oxooctadecanoyl-CoA + H+ + Nicotinamide adenine dinucleotide - reduced  (cytosol)
   Genes: YP_001004653.1 or YP_001005598.1 or YP_001006778.1

Genes: YP_001005597.1, YP_001004652.1, YP_001005632.1, YP_001007442.1, YP_001007962.1, YP_001007963.1, YP_001004761.1, YP_001007400.1, YP_001005249.1, YP_001005252.1, YP_001005869.1, YP_001005922.1, YP_001005925.1, YP_001004448.1, YP_001004653.1, YP_001006778.1, YP_001005598.1, YP_001005608.1, YP_001005926.1, YP_001005924.1, YP_001005923.1